m9-EX_glc_e7.44-controlContext_Model (extrevaro/e-merlin): Butanoate metabolism
Organism: Pseudomonas putida KT2440
3 reactions and 3 genes.
The model file names no subsystems; reactions are grouped by the subsystem or pathway that their identifiers have in BiGG, VMH, KEGG or MetaCyc, so a group may be only a fragment of its pathway.

1. HCO3 equilibration reaction, EC 4.2.1.1
   CO2 + H2O <=> H+ + Bicarbonate  (cytosol)
   Genes: PP_0100

2. 3-HYDROXYBUTYRATE-DEHYDROGENASE-RXN, EC 1.1.1.30
   (R)-3-Hydroxybutanoate + NAD+ <=> Acetoacetate + H+ + NADH  (cytosol)
   Genes: PP_3073

3. R R  butanediol dehydrogenase, EC 1.1.1.4
   R R 2 3 Butanediol C4H10O2 + NAD+ <=> R Acetoin C4H8O2 + H+ + NADH  (cytosol)
   Genes: PP_0552

Genes: PP_0100, PP_3073, PP_0552